One subsystem of miBC2022_Anaerocaecibacter_muris_CLA_AA_M11-draft (thh32/MiMiC2), a genome-scale metabolic model of an organism or community that the file does not name: 5 reactions and 3 genes.

reaction | equation | compartment | EC | gene rule | PMID
L-Glutamate:NAD+ oxidoreductase (deaminating) | H2O + NAD + L-Glutamate ⇌ H+ + NADH + 2-Oxoglutarate + NH3 | cytosol | 1.4.1.3 | NODE_2_length_399085_cov_448.486211_305253_306647 and NODE_8_length_73368_cov_449.581640_31258_32535 | -
L-Glutamate:NADP+ oxidoreductase (deaminating) | H2O + L-Glutamate + NADP ⇌ H+ + 2-Oxoglutarate + NH3 + NADPH | cytosol | 1.4.1.3 | NODE_2_length_399085_cov_448.486211_305253_306647 and NODE_8_length_73368_cov_449.581640_31258_32535 | -
L-Glutamate:ammonia ligase (ADP-forming) | ATP + L-Glutamate + NH3 → H+ + ADP + Phosphate + L-Glutamine | cytosol | 6.3.1.2 | NODE_2_length_399085_cov_448.486211_288710_289759 | -
glutamine synthetase, putative | ATP + NH3 + Undecaprenyl-diphospho-N-acetylmuramoyl-(N-acetylglucosamine)-L-alanyl-D-glutamyl-L-lysyl-D-alanyl-D-alanine → H+ + ADP + Phosphate + Undecaprenyl-diphospho-N-acetylmuramoyl-(N-acetylglucosamine)-L-alanyl-D-glutaminyl-L-lysyl-D-alanyl-D-alanine | cytosol | 6.3.1.2 | NODE_2_length_399085_cov_448.486211_288710_289759 | -
glutamine synthetase, putative | ATP + NH3 + Undecaprenyl-diphospho-N-acetylmuramoyl--N-acetylglucosamine-L-ala-D-glu-meso-2-6-diaminopimeloyl-D-ala-D-ala → H+ + ADP + Phosphate + Undecaprenyl-diphospho-N-acetylmuramoyl-(N-acetylglucosamine)-L-alanyl-D-glutaminyl-meso-2,6-diaminopimeloyl-D-alanyl-D-alanine | cytosol | 6.3.1.2 | NODE_2_length_399085_cov_448.486211_288710_289759 | -

Subsystem: nitrate reduction V (assimilatory)